One subsystem of Lreu_ra_te (Lactobacillus_reuteri_MM41A_GEM), a genome-scale metabolic model of Model Exported from COBRA Toolbox: 16 reactions and 18 genes.
The model file names no subsystems; reactions are grouped by the subsystem or pathway that their identifiers have in BiGG, VMH, KEGG or MetaCyc, so a group may be only a fragment of its pathway.

- 4-Methyl-2-oxopentanoate + H+ + NADH <=> L 2 hydroxyisocaproate + NAD+ in the cytosol. L 2 hydroxyisocaproate dehydrogenase, encoded by MBLCLPDI_00210 or MBLCLPDI_02068 or MBLCLPDI_00210 or MBLCLPDI_01545 or MBLCLPDI_02068 or MBLCLPDI_00210 or MBLCLPDI_02068. Included by getModelFromHomology
- L-Alanine [extracellular space] + H+ [cytosol] <=> L-Alanine [cytosol] + H+ [cytosol]. L alanine reversible transport via proton symport, encoded by MBLCLPDI_00106 or MBLCLPDI_01438. Included by getModelFromHomology
- 2-Oxoglutarate + L-Tyrosine <=> 3-(4-Hydroxyphenyl)pyruvate + L-Glutamate in the cytosol. Tyrosine transaminase (EC 2.6.1.1, 2.6.1.5, 2.6.1.57), encoded by MBLCLPDI_00048 or MBLCLPDI_00699 or MBLCLPDI_00832 or MBLCLPDI_01335. Included by getModelFromHomology
- 2-Oxoglutarate + L-Phenylalanine <=> L-Glutamate + Phenylpyruvate in the cytosol. Phenylalanine transaminase (EC 2.6.1.1, 2.6.1.5, 2.6.1.57), encoded by MBLCLPDI_00048 or MBLCLPDI_00699 or MBLCLPDI_00832 or MBLCLPDI_01335. Included by getModelFromHomology
- L-Aspartate + ATP + TRNA(Asp) => AMP + L-Aspartyl-tRNA(Asp) + H+ + Diphosphate in the cytosol. Aspartyl tRNA synthetase, encoded by MBLCLPDI_00812. Included by getModelFromHomology
- ATP + L-Leucine + TRNA(Leu) => AMP + H+ + L-Leucyl-tRNA(Leu) + Diphosphate in the cytosol. Leucyl tRNA synthetase, encoded by MBLCLPDI_01432. Included by getModelFromHomology
- 2-Methylbutanoyl-CoA + Phosphate => 2 methylbutanoyl p + CoA in the cytosol. 2 oxobutanoyl coa phosphotransacetylation, encoded by MBLCLPDI_00439. Included by getModelFromHomology
- 2 methylbutanoyl p + ADP => 2 methyl butanoic acid + ATP in the cytosol. 2 methylbutanoyl p acyl kinase, encoded by MBLCLPDI_00611 or MBLCLPDI_01889 or MBLCLPDI_00611 or MBLCLPDI_01889. Included by getModelFromHomology
- Isovaleryl-CoA + Phosphate => CoA + Isovaleryl phosphate in the cytosol. Isovaleryl coa phosphotransacetylation, encoded by MBLCLPDI_00439. Included by getModelFromHomology
- ADP + Isovaleryl phosphate => 3 methylbutanoic acid + ATP in the cytosol. Isovaleryl p acyl kinase, encoded by MBLCLPDI_00611 or MBLCLPDI_01889 or MBLCLPDI_00611 or MBLCLPDI_01889. Included by getModelFromHomology
- Isobutyryl-CoA + Phosphate => CoA + Isobutyryl phosphate in the cytosol. Isobutyryl phosphotransacetylase, encoded by MBLCLPDI_00439. Included by getModelFromHomology
- ADP + Isobutyryl phosphate => 2 methylpropanoic acid + ATP in the cytosol. Isobutyryl p acyl kinase, encoded by MBLCLPDI_00611 or MBLCLPDI_01889 or MBLCLPDI_00611 or MBLCLPDI_01889. Included by getModelFromHomology
- ATP + L-Threonine + TRNA(Thr) => AMP + H+ + Diphosphate + L-Threonyl-tRNA(Thr) in the cytosol. Threonyl tRNA synthetase, encoded by MBLCLPDI_02025. Included by getModelFromHomology
- ATP + TRNA(Trp) + L-Tryptophan => AMP + H+ + Diphosphate + L-Tryptophanyl-tRNA(Trp) in the cytosol. Tryptophanyl tRNA synthetase, encoded by MBLCLPDI_00221. Included by getModelFromHomology
- ATP + TRNA(Tyr) + L-Tyrosine => AMP + H+ + Diphosphate + L-Tyrosyl-tRNA(Tyr) in the cytosol. Tyrosyl tRNA synthetase, encoded by MBLCLPDI_00154. Included by getModelFromHomology
- ATP + TRNA(Val) + L-Valine => AMP + H+ + Diphosphate + L-Valyl-tRNA(Val) in the cytosol. Valyl tRNA synthetase, encoded by MBLCLPDI_00554. Included by getModelFromHomology

Genes: MBLCLPDI_00210, MBLCLPDI_02068, MBLCLPDI_01545, MBLCLPDI_00611, MBLCLPDI_01889, MBLCLPDI_00106, MBLCLPDI_01438, MBLCLPDI_00048, MBLCLPDI_00699, MBLCLPDI_00832, MBLCLPDI_01335, MBLCLPDI_00812, MBLCLPDI_01432, MBLCLPDI_00439, MBLCLPDI_02025, MBLCLPDI_00221, MBLCLPDI_00154, MBLCLPDI_00554

Subsystem: Amino Acid Metabolism